One subsystem of 1196160.3 (emmamglass/PATHGENN), a genome-scale metabolic model of Listeria monocytogenes serotype 4b str. 81-0592: 14 reactions and 28 genes.
The model file names no subsystems; reactions are grouped by the subsystem or pathway that their identifiers have in BiGG, VMH, KEGG or MetaCyc, so a group may be only a fragment of its pathway.
The model names genes by KEGG entries, such as hba:Hbal_2466. These are probably homologs, not this organism's own genes.

reaction | equation | compartment | EC | gene rule | PMID
R06088 | H2O + Sucrose <=> FRUCTOSE + ALPHA-D-GLUCOSE | cytosol | 3.2.1.20, 3.2.1.26, 3.2.1.48 | hba:Hbal_2466 or fln:FLA_4894 or saca:FFV09_16835 or cay:CEA_G2898 or lmf:LMOf2365_0194 | -
maltose glucohydrolase | Maltose + H2O <=> 2 ALPHA-D-GLUCOSE | cytosol | 3.2.1.20 | hba:Hbal_2466 or fln:FLA_4894 or saca:FFV09_16835 or cay:CEA_G2898 or lmf:LMOf2365_0194 | -
Alpha,Alpha-Trehalose-6-Phosphate Phosphoglucohydrolase | Trehalose 6-phosphate + H2O <=> ALPHA-D-GLUCOSE + 6-O-phosphonato-alpha-D-glucopyranose | cytosol | 3.2.1.122 | lmf:LMOf2365_0879 or lmf:LMOf2365_1271 | -
Maltose:phosphate 1-beta-D-glucosyltransferase | beta-D-Glucose 1-phosphate + ALPHA-D-GLUCOSE => Phosphate + Maltose | cytosol | 2.4.1.8 | lmf:LMOf2365_2155 | -
Protein-N(pai)-phosphohistidine:sugar N(pai)-phosphotransferase | Maltose + Protein N-pros-phosphohistidine <=> maltose-6-phosphate + Protein histidine | cytosol | 2.7.1.69 | lmn:LM5578_1099 | -
R06212 | Sucrose + Protein N-pros-phosphohistidine <=> 6-Phosphosucrose + Protein histidine | cytosol | 2.7.1.69 | cpat:CLPA_c29830 or lmf:LMOf2365_1681 or rum:CK1_30570 | -
rxn11965 | TRHL + Protein N-pros-phosphohistidine <=> Trehalose 6-phosphate + Protein histidine | cytosol | 2.7.1.69 | lmn:LM5578_1099 or lmf:LMOf2365_1272 | -
Isomaltose 6-alpha-D-glucanohydrolase | Brachiose + H2O <=> beta-D-Glucose + ALPHA-D-GLUCOSE | cytosol | 3.2.1.10 | lmf:LMOf2365_0195 or lmf:LMOf2365_0270 | -
Cellobiose Glucohydrolase | CELB + H2O <=> 2 beta-D-Glucose | cytosol | 3.2.1.21 | lmf:LMOf2365_1753 or lmf:LMOf2365_2772 or noa:BKM31_32915 or lmf:LMOf2365_0388 or now:GBF35_11770 | -
Cellobiose:Phosphate Alpha-D-Glucosyltransferase | Glucose-1-phosphate + beta-D-Glucose => beta-Cellobiose + Phosphate | cytosol | 2.4.1.20 | ial:IALB_1177 | -
Hexokinase | ATP + FRUCTOSE <=> ADP + H+ + 6-O-phosphonato-beta-D-fructofuranose | cytosol | 2.7.1.1, 2.7.1.4 | lmf:LMOf2365_0829 | -
beta-D-Glucose 1-phosphate 1,6-phosphomutase | beta-D-Glucose 1-phosphate <=> beta-D-Glucose 6-phosphate | cytosol | 5.4.2.6 | lmt:LMRG_01867 or csh:Closa_0870 or agw:QT03_C0001G1306 or rhoz:GXP67_35640 | -
Sucrose:Phosphate Alpha-D-Glucosyltransferase | Phosphate + Sucrose <=> D-Fructose + Glucose-1-phosphate | cytosol | 2.4.1.7 | dori:FH5T_18340 or lmf:LMOf2365_0271 | -
D-Glucoside glucohydrolase | D-Glucoside + H2O <=> ROH + D-Glucose | cytosol | 3.2.1.21 | lmf:LMOf2365_1753 or lmf:LMOf2365_2772 or noa:BKM31_32915 or lmf:LMOf2365_0388 or now:GBF35_11770 | -

Subsystem: Starch and sucrose metabolism